blankName (saracardoso/Metabolic_Models): Beta oxidation of unsaturated fatty acids (n-7) (mitochondrial)
Organism: Homo sapiens
17 reactions and 14 genes.

1. MAR03240, EC 1.3.8.7, 1.3.8.8, 1.3.8.9, 1.3.99.-
   (13Z)-eicosenoyl-CoA + FAD => FADH2 + trans,cis-2,13-eicosadienoyl-CoA  (mitochondria)
   Genes: ACADVL or ACADL or ACADM or ACAD9

2. MAR03241, EC 4.2.1.17
   H2O + trans,cis-2,13-eicosadienoyl-CoA => 3(S)-hydroxy-13-cis-eicosenoyl-CoA  (mitochondria)
   Genes: HADHA and EHHADH and ECHS1

3. MAR03242, EC 1.1.1.35, 1.1.1.211
   3(S)-hydroxy-13-cis-eicosenoyl-CoA + NAD+ => 3-oxo-13-cis-eicosenoyl-CoA + H+ + NADH  (mitochondria)
   Genes: HSD17B10 and HADHA and HADH

4. MAR03243, EC 2.3.1.16, 1.1.1.211
   3-oxo-13-cis-eicosenoyl-CoA + CoA => acetyl-CoA + cis-vaccenoyl-CoA  (mitochondria)
   Genes: HADHA and HADHB and ACAA2

5. MAR03244, EC 1.3.8.7, 1.3.8.8, 1.3.8.9, 1.3.99.-
   cis-vaccenoyl-CoA + FAD => FADH2 + trans,cis-octadeca-2,11-dienoyl-CoA  (mitochondria)
   Genes: ACADVL or ACADL or ACADM or ACAD9

6. MAR03245, EC 4.2.1.17
   H2O + trans,cis-octadeca-2,11-dienoyl-CoA => (S)-3-hydroxy-11-cis-octadecenoyl-CoA  (mitochondria)
   Genes: HADHA and EHHADH and ECHS1

7. MAR03246, EC 1.1.1.35, 1.1.1.211
   (S)-3-hydroxy-11-cis-octadecenoyl-CoA + NAD+ => 3-oxo-11-cis-octadecenoyl-CoA + H+ + NADH  (mitochondria)
   Genes: HSD17B10 and HADHA and HADH

8. MAR03247, EC 2.3.1.16, 1.1.1.211
   3-oxo-11-cis-octadecenoyl-CoA + CoA => acetyl-CoA + palmitoleoyl-CoA  (mitochondria)
   Genes: HADHA and HADHB and ACAA2

9. MAR03250, EC 1.3.8.7, 1.3.8.8, 1.3.8.9, 1.3.99.-
   FAD + palmitoleoyl-CoA => FADH2 + trans,cis-hexadeca-2,9-dienoyl-CoA  (mitochondria)
   Genes: ACADVL or ACADL or ACADM or ACAD9
   Evidence: PMID 1047780, 8973539, 11135616

10. MAR03252, EC 4.2.1.17
   H2O + trans,cis-hexadeca-2,9-dienoyl-CoA => (S)-3-hydroxypalmitoleoyl-CoA  (mitochondria)
   Genes: HADHA and EHHADH and ECHS1
   Evidence: PMID 9920399, 10407780, 9568246, 7923814

11. MAR03254, EC 1.1.1.35, 1.1.1.211
   (S)-3-hydroxypalmitoleoyl-CoA + NAD+ => 3-oxopalmitoleoyl-CoA + H+ + NADH  (mitochondria)
   Genes: HSD17B10 and HADHA and HADH
   Evidence: PMID 7923814, 8319713, 11427448, 9920399

12. MAR03256, EC 2.3.1.16, 1.1.1.211
   3-oxopalmitoleoyl-CoA + CoA => (7Z)-tetradecenoyl-CoA + acetyl-CoA  (mitochondria)
   Genes: HADHA and HADHB and ACAA2
   Evidence: PMID 7923814, 9920399, 9568246

13. MAR03258, EC 1.3.8.7, 1.3.8.8, 1.3.8.9, 1.3.99.-
   (7Z)-tetradecenoyl-CoA + FAD => FADH2 + trans,cis-myristo-2,7-dienoyl-CoA  (mitochondria)
   Genes: ACADVL or ACADL or ACADM or ACAD9
   Evidence: PMID 1047780, 8973539, 11135616

14. MAR03260, EC 4.2.1.17
   H2O + trans,cis-myristo-2,7-dienoyl-CoA => cis-(3S)-hydroxytetradec-7-enoyl-CoA  (mitochondria)
   Genes: HADHA and EHHADH and ECHS1
   Evidence: PMID 9568246, 7923814, 9920399, 10407780

15. MAR03262, EC 1.1.1.35, 1.1.1.211
   cis-(3S)-hydroxytetradec-7-enoyl-CoA + NAD+ => 3-oxomyrist-7-enoyl-CoA + H+ + NADH  (mitochondria)
   Genes: HSD17B10 and HADHA and HADH
   Evidence: PMID 8319713, 11427448, 9920399, 7923814

16. MAR03264, EC 2.3.1.16, 1.1.1.211
   3-oxomyrist-7-enoyl-CoA + CoA => (5Z)-dodecenoyl-CoA + acetyl-CoA  (mitochondria)
   Genes: HADHA and HADHB and ACAA2
   Evidence: PMID 9920399, 9568246, 7923814

17. MAR03272, EC 5.3.3.8, 5.3.3.-
   (2E)-dodecenoyl-CoA <=> (5Z)-dodecenoyl-CoA  (mitochondria)
   Genes: ECH1 or ECI1 or ECI2
   Evidence: PMID 8486162

Genes: ACADVL, ACADL, ACADM, ACAD9, HADHA, EHHADH, ECHS1, HSD17B10, HADH, HADHB, ACAA2, ECH1, ECI1, ECI2